Terpenoid backbone biosynthesis in Acidaminococcus fermentans DSM 20731
Subsystem of panAcidaminococcus_fermentans (opencobra/cobratoolbox), a genome-scale metabolic model of Acidaminococcus fermentans DSM 20731. It holds 13 reactions and 8 genes.

1. 1-deoxy-D-xylulose 5-phosphate synthase, EC 2.2.1.7
   Glyceraldehyde 3-phosphate + H+ + Pyruvate -> CO2 + 1-deoxy-D-xylulose 5-phosphate  (cytosol)
   Genes: 591001.3.peg.1553 or 591001.3.peg.875

2. 1-deoxy-D-xylulose reductoisomerase, reversible
   1-deoxy-D-xylulose 5-phosphate + H+ + NADPH <-> 2-C-methyl-D-erythritol 4-phosphate + NADP+  (cytosol)
   Genes: g.2555.peg.924

3. 2-C-methyl-D-erythritol 4-phosphate cytidylyltransferase, EC 2.7.7.60
   2-C-methyl-D-erythritol 4-phosphate + CTP + H+ -> 4-(cytidine 5-diphospho)-2-C-methyl-D-erythritol + Diphosphate  (cytosol)
   Genes: g.2555.peg.1540

4. 4-(cytidine 5-diphospho)-2-C-methyl-D-erythritol kinase, EC 2.7.1.148
   4-(cytidine 5-diphospho)-2-C-methyl-D-erythritol + ATP -> 2-phospho-4-(cytidine 5-diphospho)-2-C-methyl-D-erythritol + ADP + H+  (cytosol)
   Genes: g.2555.peg.528

5. 2-C-methyl-D-erythritol 2,4-cyclodiphosphate synthase, EC 4.6.1.12
   2-phospho-4-(cytidine 5-diphospho)-2-C-methyl-D-erythritol -> 2-C-methyl-D-erythritol 2,4-cyclodiphosphate + CMP  (cytosol)
   Genes: g.2555.peg.1540

6. 2C-methyl-D-erythritol 2,4 cyclodiphosphate dehydratase
   2-C-methyl-D-erythritol 2,4-cyclodiphosphate + NADH -> 1-hydroxy-2-methyl-2-(E)-butenyl 4-diphosphate + H2O + NAD+  (cytosol)
   Genes: g.2555.peg.237

7. 1-hydroxy-2-methyl-2-(E)-butenyl 4-diphosphate reductase (dmpp), EC 1.17.1.2
   1-hydroxy-2-methyl-2-(E)-butenyl 4-diphosphate + H+ + NADH -> Dimethylallyl diphosphate + H2O + NAD+  (cytosol)
   Genes: g.2555.peg.365

8. 4-hydroxy-3-methylbut-2-enyl diphosphate reductase (NADP), reversible
   1-hydroxy-2-methyl-2-(E)-butenyl 4-diphosphate + H+ + NADPH <-> Dimethylallyl diphosphate + H2O + NADP+  (cytosol)
   Genes: g.2555.peg.365

9. 1-hydroxy-2-methyl-2-(E)-butenyl 4-diphosphate reductase (ipdp), EC 1.17.1.2
   1-hydroxy-2-methyl-2-(E)-butenyl 4-diphosphate + H+ + NADH -> H2O + Isopentenyl diphosphate + NAD+  (cytosol)
   Genes: g.2555.peg.365

10. geranylgeranyltranstransferase, EC 2.5.1.81
   2-trans,6-trans,10-trans-geranylgeranyl diphosphate(3-) + Isopentenyl diphosphate -> all-trans-Pentaprenyl diphosphate + Diphosphate  (cytosol)
   Genes: g.2555.peg.573

11. trans-pentaprenyltranstransferase, EC 2.5.1.-
   Isopentenyl diphosphate + all-trans-Pentaprenyl diphosphate -> all-trans-Hexaprenyl diphosphate + Diphosphate  (cytosol)
   Genes: g.2555.peg.573

12. trans-hexaprenyltranstransferase, EC 2.5.1.-
   all-trans-Hexaprenyl diphosphate + Isopentenyl diphosphate -> all-trans-Heptaprenyl diphosphate + Diphosphate  (cytosol)
   Genes: unknown gene and g.2555.peg.573

13. isopentenyl-diphosphateNAD(P)+ oxidoreductase
   1-hydroxy-2-methyl-2-(E)-butenyl 4-diphosphate + H+ + NADPH -> H2O + Isopentenyl diphosphate + NADP+  (cytosol)
   Genes: g.2555.peg.365